One subsystem of Lactobacillus plantarum strain Nizo1838 (Tjmoutinho/Lactobacillus), a genome-scale metabolic model of Lactiplantibacillus plantarum: 8 reactions and 14 genes.
The model file names no subsystems; reactions are grouped by the subsystem or pathway that their identifiers have in BiGG, VMH, KEGG or MetaCyc, so a group may be only a fragment of its pathway.

- ATP + Glucose-1-phosphate <-> PPi + ADPglucose in the cytosol. ATP:alpha-D-glucose-1-phosphate adenylyltransferase (EC 2.7.7.27), encoded by 1590_._228_._peg_._2631 and 1590_._228_._peg_._2632.
- Phosphate + TRHL <-> D-Glucose + beta-D-Glucose 1-phosphate in the cytosol. alpha,alpha-Trehalose:orthophosphate beta-D-glucosyltransferase (EC 2.4.1.64), encoded by (1590_._228_._peg_._1849 or 1590_._228_._peg_._2810 or 1590_._228_._peg_._2969) and 1590_._228_._peg_._1849.
- Phosphate + Maltose <-> D-Glucose + beta-D-Glucose 1-phosphate in the cytosol. Maltose:phosphate 1-beta-D-glucosyltransferase (EC 2.4.1.8), encoded by (1590_._228_._peg_._1849 or 1590_._228_._peg_._2810 or 1590_._228_._peg_._2969) and 1590_._228_._peg_._1849.
- H2O + Trehalose 6-phosphate <-> D-Glucose + D-glucose-6-phosphate in the cytosol. alpha,alpha-Trehalose-6-phosphate phosphoglucohydrolase (EC 3.2.1.122, 3.2.1.93), encoded by 1590_._228_._peg_._1251 or 1590_._228_._peg_._821.
- H2O + Amylotriose <-> D-Glucose + Maltose in the cytosol. Maltodextrin glucosidase (maltotriose) (EC 2.4.1.8, 3.2.1.20), encoded by 1590_._228_._peg_._1863 or 1590_._228_._peg_._1866 or 1590_._228_._peg_._2803.
- H2O + Maltose -> 2 D-Glucose in the cytosol. maltose glucohydrolase (EC 3.2.1.20), encoded by (1590_._228_._peg_._1863 or 1590_._228_._peg_._1866 or 1590_._228_._peg_._2803) or 1590_._228_._peg_._2800.
- beta-D-Glucose 1-phosphate <-> beta-D-Glucose 6-phosphate in the cytosol. beta-D-Glucose 1-phosphate 1,6-phosphomutase (EC 5.4.2.6), encoded by (1590_._228_._peg_._2639 or 1590_._228_._peg_._2716) or (1590_._228_._peg_._2639 or 1590_._228_._peg_._2716).
- H+ + Glucose-1-phosphate + 1,3-Bisphospho-D-glycerate <-> 3-Phosphoglycerate + alpha-D-glucose-1,6-biphosphate in the cytosol. 3-phospho-D-glyceroyl-phosphate:alpha-D-glucose-1-phosphate 6-phosphotransferase (EC 2.7.1.106), encoded by 1590_._228_._peg_._416.

Subsystem: Starch and sucrose metabolism